One subsystem of AGORA2 Salmonella enterica subsp enterica serovar Typhi str E98 3139, a genome-scale metabolic model of Salmonella enterica subsp enterica serovar Typhi str E98 3139, version 2.01: 11 reactions and 17 genes.

1. glutamate racemase, EC 5.1.1.3
   D-Glutamate ⇌ L-glutamate  (cytosol)
   Genes: 496064.4.5204.peg

2. L-Alanine Transaminase, EC 2.6.1.2
   2-Oxoglutarate + L-alanine ⇌ L-glutamate + Pyruvate  (cytosol)
   Genes: 496064.4.3535.peg

3. Glutamine Synthetase, EC 6.3.1.2
   ATP + L-glutamate + Ammonium → ADP + L-glutamine + H+ + phosphate  (cytosol)
   Genes: 496064.4.4561_18.peg

4. glutaminase, EC 1.4.1.13, 1.4.7.1, 3.5.1.2, 3.5.1.38, 4.3.3.6, 6.3.4.2, 6.3.5.2, 6.3.5.4, 6.3.5.5
   L-glutamine + H2O → L-glutamate + Ammonium  (cytosol)
   Genes: 496064.4.2762.peg

5. glutamate dehydrogenase (NAD), EC 1.4.1.4
   L-glutamate + H2O + NAD+ → 2-Oxoglutarate + H+ + NADH + Ammonium  (cytosol)
   Genes: 496064.4.4230.peg

6. 4-aminobutyrate transaminase, EC 2.6.1.19
   4-Aminobutanoate + 2-Oxoglutarate → L-glutamate + Succinic semialdehyde  (cytosol)
   Genes: Salmonellentericaenterica_010200004576

7. glutamate dehydrogenase (NADP), EC 1.4.1.4
   L-glutamate + H2O + NADP+ ⇌ 2-Oxoglutarate + H+ + NADPH + Ammonium  (cytosol)
   Genes: 496064.4.4230.peg

8. L-Glutamate:NADP+ oxidoreductase (transaminating), EC 1.4.1.13
   2 L-glutamate + NADP+ ⇌ 2-Oxoglutarate + L-glutamine + H+ + NADPH  (cytosol)
   Genes: (Salmonellentericaenterica_010200003114 or Salmonellentericaenterica_010200021799 or Salmonellentericaenterica_010200019701) and (Salmonellentericaenterica_010200014502 or Salmonellentericaenterica_010200021809 or Salmonellentericaenterica_010200021804)

9. glutamate synthase (NADH2), EC 1.4.1.13
   2-Oxoglutarate + L-glutamine + H+ + NADH → 2 L-glutamate + NAD+  (cytosol)
   Genes: 496064.4.3999_2.peg or 496064.4.4435_2.peg or 496064.4.4436_1.peg or 496064.4.4437_1.peg

10. 1-pyrroline-5-carboxylate dehydrogenase, EC 1.5.1.12
   1-Pyrroline-5-carboxylate + 2 H2O + NAD+ → L-glutamate + H+ + NADH  (cytosol)
   Genes: Salmonellentericaenterica_010200026022

11. 1-pyrroline-5-carboxylate dehydrogenase, EC 1.5.1.12
   L-Glutamate 5-semialdehyde + H2O + NAD+ → L-glutamate + 2 H+ + NADH  (cytosol)
   Genes: Salmonellentericaenterica_010200026022

Subsystem: Glutamate metabolism